Pathway: ABC transporters - Paenibacillus polymyxa SQR-21
KEGG pathway ppq02010
Organism: Paenibacillus polymyxa SQR-21 (Prokaryotes > Bacteria > Bacilli > Paenibacillus)
The steps and any description are KEGG's general ones. This genome's genes are matched to them by orthology.
Class: Environmental Information Processing > Membrane transport

Interactions and regulation (reference wiring, genes placed by orthology):
Key: -> activation, -| inhibition, => induced expression, =| repressed expression, --- binding, -+- dissociation, ..> indirect effect, -/- lost interaction, ... state change.
Sulfate/Thiosulfate is linked to the complex of PPSQR21_013470 [cysA] + cysW + cysU (relation type not given)
Orthophosphate is linked to the complex of pstB/PPSQR21_016820 [pstB] + pstA + pstC + PPSQR21_016660 [pstS] (relation type not given)
L-Glutamine is linked to the complex of PPSQR21_008730 [glnQ] + PPSQR21_008720 [glnH] (relation type not given)
Orthophosphoric monoester is linked to the complex of PPSQR21_026820 [phnC]/PPSQR21_043870 [phnC] + PPSQR21_043880 [phnE]/PPSQR21_043890 [phnE] + phnD (relation type not given)
Teichoic acid is linked to the complex of tagH + tagG (relation type not given)
L-Aspartate/L-Glutamate/L-Glutamine is linked to the complex of hisJ + hisM/PPSQR21_004030 [peb1B] + glnQ (relation type not given)
Spermidine/Putrescine is linked to the complex of PPSQR21_035200 [potA] + potB + potC + potD (relation type not given)
Fe3+ is linked to the complex of potA + thiP + afuA (relation type not given)
Molybdate is linked to the complex of modC/PPSQR21_036270 [modB] + modA/PPSQR21_036280 [modA] (relation type not given)
L-Cystine is linked to the complex of PPSQR21_008390 [tcyC]/PPSQR21_037360 [tcyC]/PPSQR21_049920 [tcyC] + PPSQR21_008380 [tcyB]/PPSQR21_037370 [tcyB]/PPSQR21_049930 [tcyB] + PPSQR21_008370 [tcyA]/PPSQR21_037380 [tcyA]/PPSQR21_049940 [tcyA] (relation type not given)
L-Cystine is linked to the complex of PPSQR21_021740 [tcyN] + PPSQR21_021730 [tcyM] + PPSQR21_021720 [tcyL] + PPSQR21_021710 [tcyK] (relation type not given)
Bacitracin is linked to the complex of PPSQR21_050530 [bceA] + PPSQR21_050540 [bceB] (relation type not given)
L-Arginine/L-Lysine/L-Histidine is linked to the complex of PPSQR21_026730 [artQ] + PPSQR21_026720 [artR] (relation type not given)
Maltose/Maltodextrin is linked to malK (relation type not given)
Betaine/Choline/L-Proline is linked to the complex of proV + proW (relation type not given)
Galactose oligosaccharide/Cyclomaltodextrin/Maltodextrin is linked to malK (relation type not given)
Melibiose/Raffinose/Isomaltotriose is linked to the complex of malK + PPSQR21_003830 [msmG] group (PPSQR21_003830 [msmG], PPSQR21_006960 [msmG], PPSQR21_023940 [msmG], PPSQR21_025470 [msmG], PPSQR21_036990 [msmG], PPSQR21_039400 [msmG], PPSQR21_048870 [msmG], PPSQR21_049010 [msmG], PPSQR21_049590 [msmG]) + PPSQR21_003820 [msmF] group (PPSQR21_003820 [msmF], PPSQR21_006950 [msmF], PPSQR21_023930 [msmF], PPSQR21_025480 [msmF], PPSQR21_037000 [msmF], PPSQR21_039410 [msmF], PPSQR21_048880 [msmF], PPSQR21_049020 [msmF], PPSQR21_049580 [msmF]) + PPSQR21_003810 [msmE] group (PPSQR21_003810 [msmE], PPSQR21_006940 [msmE], PPSQR21_018700 [msmE], PPSQR21_023920 [msmE], PPSQR21_025500 [msmE], PPSQR21_037010 [msmE], PPSQR21_039420 [msmE], PPSQR21_048890 [msmE], PPSQR21_049030 [msmE], PPSQR21_049550 [msmE]) (relation type not given)
Lactose/L-Arabinose is linked to the complex of ugpE + ugpA + ugpB (relation type not given)
Mannitol/D-Sorbitol is linked to malK (relation type not given)
D-Methionine is linked to the complex of abcC/PPSQR21_009470 [metN]/PPSQR21_041480 [metN] + abcD/PPSQR21_009480 [metI]/PPSQR21_041470 [metI] + nlpA group (nlpA, PPSQR21_009490 [metQ], PPSQR21_036440 [metQ], PPSQR21_041460 [metQ]) (relation type not given)
Sucrose/Maltose/alpha,alpha-Trehalose is linked to malK (relation type not given)
Aldotetraouronic acid is linked to the complex of PPSQR21_005900 [lplC] group (PPSQR21_005900 [lplC], PPSQR21_021420 [lplC], PPSQR21_024810 [lplC], PPSQR21_025190 [lplC], PPSQR21_031600 [lplC], PPSQR21_034710 [lplC], PPSQR21_035850 [lplC], PPSQR21_043510 [lplC], PPSQR21_049280 [lplC]) + lplB group (lplB, PPSQR21_021410 [lplB], PPSQR21_024800 [lplB], PPSQR21_025200 [lplB], PPSQR21_031610 [lplB], PPSQR21_034720 [lplB], PPSQR21_035860 [lplB], PPSQR21_043520 [lplB], PPSQR21_049290 [lplB]) + PPSQR21_005910 [lplA] group (PPSQR21_005910 [lplA], PPSQR21_018570 [lplA], PPSQR21_021430 [lplA], PPSQR21_024820 [lplA], PPSQR21_025210 [lplA], PPSQR21_031620 [lplA], PPSQR21_034700 [lplA], PPSQR21_035870 [lplA], PPSQR21_043500 [lplA], PPSQR21_049300 [lplA]) (relation type not given)
Oligopeptide is linked to the complex of PPSQR21_033630 [oppF] + PPSQR21_037190 [oppD] + PPSQR21_009980 [oppC]/PPSQR21_033640 [oppC] + PPSQR21_009990 [oppB]/PPSQR21_033650 [oppB] + oppA/PPSQR21_033660 [oppA] (relation type not given)
Nickel(2+) is linked to the complex of PPSQR21_049950 [nikE] + PPSQR21_049960 [nikD] + PPSQR21_049970 [nikC] + PPSQR21_049980 [nikB] + PPSQR21_049990 [nikA] (relation type not given)
Cellobiose is linked to the complex of malK + PPSQR21_039490 [cebG] + PPSQR21_039480 [cebF] + PPSQR21_039470 [cebE] (relation type not given)
Chitobiose is linked to the complex of PPSQR21_003420 [chiG] + PPSQR21_003410 [chiF] + PPSQR21_003400 [chiE] (relation type not given)
alpha-1,5-L-Arabinobiose/alpha-1,5-L-Arabinotriose/alpha-1,5-L-Arabinotetraose is linked to the complex of malK + PPSQR21_008540 [araQ] + PPSQR21_008530 [araP] + PPSQR21_008520 [araN] (relation type not given)
Chitobiose is linked to malK (relation type not given)
Fe(III)dicitrate is linked to the complex of fecB/PPSQR21_049890 [fecB] + PPSQR21_008420 [fecC]/PPSQR21_049900 [fecC] + fepD/PPSQR21_049910 [fecD] (relation type not given)
Fe(III)hydroxamate is linked to the complex of PPSQR21_016040 [fhuD]/PPSQR21_030170 [fhuD] + PPSQR21_016050 [fhuB] (relation type not given)
D-Glucose/D-Mannose is linked to malK (relation type not given)
Adenosine/Inosine/Uridine is linked to the complex of med/PPSQR21_035100 [bmpA] + PPSQR21_014440 [nupC] + PPSQR21_014420 [nupA] + PPSQR21_014430 [nupB] (relation type not given)
Zinc cation is linked to the complex of PPSQR21_022250 [znuC] + PPSQR21_022260 [znuB] + PPSQR21_022270 [znuA] (relation type not given)
Zinc cation/Manganese/Fe2+ is linked to the complex of znuC + PPSQR21_013240 [troD] + znuB + lraI (relation type not given)
AI-2/D-Ribose/D-Xylose is linked to the complex of PPSQR21_026440 [rbsA] + araH + PPSQR21_010960 [rbsB]/PPSQR21_026420 [rbsB] (relation type not given)
Biotin is linked to cbiQ/PPSQR21_009460 [ecfT] (relation type not given)
sn-Glycerol 3-phosphate is linked to the complex of PPSQR21_012620 [ugpE] + PPSQR21_012610 [ugpA] + PPSQR21_012630 [ugpB] (relation type not given)

Genes:
sbp (PPSQR21_043930): sulfate adenylyltransferase, large subunit [K23163]
cysU (PPSQR21_043920): sulfate ABC transporter permease cyst [K02046]
cysW (PPSQR21_043910): sulfate ABC transporter permease cysw [K02047]
PPSQR21_013470: sulfate ABC transporter ATPase [K02045; EC 7.3.2.3]
modA (PPSQR21_034970): molybdate ABC transporter periplasmic protein [K02020]
PPSQR21_036280: molybdenum ABC transporter periplasmic molybdate-binding protein [K02020]
modC (PPSQR21_034960): molybdate ABC transporter permease [K02018]
PPSQR21_036270: molybdate ABC transporter permease [K02018]
afuA (PPSQR21_001290): fe3+ ABC transporter substrate-binding protein [K02012]
thiP (PPSQR21_001300): ABC transporter permease [K02011]
potA (PPSQR21_001280): ABC transporter ATP-binding protein [K02010; EC 7.2.2.7]
potD (PPSQR21_035170): spermidine/putrescine import ABC transporter spermidine/putrescine-binding protein potd [K11069]
potC (PPSQR21_035180): spermidine/putrescine ABC transporter permease [K11070]
potB (PPSQR21_035190): spermidine/putrescine transporter permease [K11071]
PPSQR21_035200: spermidine/putrescine ABC transporter ATPase [K11072; EC 7.6.2.11]
proW (PPSQR21_012670): glycine betaine ABC transporter permease [K02001, K02002]
proV (PPSQR21_012680): glycine/betaine ABC transporter ATPase [K02000; EC 7.6.2.9]
malK (PPSQR21_001610): ABC transporter ATPase [K10112; EC 7.5.2.-]
PPSQR21_003810: family 1 extracellular solute-binding protein [K10117]
PPSQR21_006940: extracellular solute-binding protein [K10117]
PPSQR21_018700: family 1 extracellular solute-binding protein [K10117]
PPSQR21_023920: extracellular solute-binding protein [K10117]
PPSQR21_025500: family 1 extracellular solute-binding protein [K10117]
PPSQR21_037010: sugar ABC transporter periplasmic protein [K10117]
PPSQR21_039420: sugar ABC transporter periplasmic protein [K10117]
PPSQR21_048890: extracellular solute-binding protein [K10117]
PPSQR21_049030: extracellular solute-binding protein [K10117]
PPSQR21_049550: family 1 extracellular solute-binding protein [K10117]
PPSQR21_003820: binding-protein-dependent transport system inner membrane protein [K10118]
PPSQR21_006950: ABC transporter permease [K10118]
PPSQR21_023930: binding-protein-dependent transport system inner membrane protein [K10118]
PPSQR21_025480: ABC transporter permease [K10118]
PPSQR21_037000: acyltransferase [K10118]
PPSQR21_039410: sugar ABC transporter permease [K10118]
PPSQR21_048880: sugar ABC transporter permease [K10118]
PPSQR21_049020: sugar ABC transporter permease [K10118]
PPSQR21_049580: binding-protein-dependent transport system inner membrane protein [K10118]
PPSQR21_003830: binding-protein-dependent transport system inner membrane protein [K10119]
PPSQR21_006960: binding-protein-dependent transport system inner membrane protein [K10119]
PPSQR21_023940: sugar ABC transporter permease [K10119]
PPSQR21_025470: sugar permease [K10119]
PPSQR21_036990: sugar ABC transporter permease [K10119]
PPSQR21_039400: sugar ABC transporter permease [K10119]
PPSQR21_048870: binding-protein-dependent transport system inner membrane protein [K10119]
PPSQR21_049010: sugar transporter permease [K10119]
PPSQR21_049590: binding-protein-dependent transport system inner membrane protein [K10119]
ugpB (PPSQR21_002370): lactose transporter (lactose-binding protein) [K10188]
ugpA (PPSQR21_002360): L-arabinose transporter permease arap [K10189]
ugpE (PPSQR21_002350): L-arabinose ABC transporter permease [K10190]
PPSQR21_005910: family 1 extracellular solute-binding protein [K17318]
PPSQR21_018570: sugar ABC transporter periplasmic protein [K17318]
PPSQR21_021430: extracellular solute-binding protein [K17318]
PPSQR21_024820: extracellular solute-binding protein [K17318]
PPSQR21_025210: sugar ABC transporter periplasmic protein [K17318]
PPSQR21_031620: extracellular solute-binding protein [K17318]
PPSQR21_034700: sugar ABC transporter periplasmic protein [K17318]
PPSQR21_035870: extracellular solute-binding protein [K17318]
PPSQR21_043500: sugar ABC transporter periplasmic protein [K17318]
PPSQR21_049300: extracellular solute-binding protein [K17318]
lplB (PPSQR21_005890): binding-protein-dependent transport system inner membrane protein [K17319]
PPSQR21_021410: binding-protein-dependent transport system inner membrane protein [K17319]
PPSQR21_024800: binding-protein-dependent transport system inner membrane protein [K17319]
PPSQR21_025200: sugar ABC transporter permease [K17319]
PPSQR21_031610: sugar ABC transporter permease [K17319]
PPSQR21_034720: ABC transporter permease [K17319]
PPSQR21_035860: binding-protein-dependent transport system inner membrane protein [K17319]
PPSQR21_043520: binding-protein-dependent transport system inner membrane protein [K17319]
PPSQR21_049290: binding-protein-dependent transport system inner membrane protein [K17319]
PPSQR21_005900: binding-protein-dependent transport system inner membrane protein [K17320]
PPSQR21_021420: binding-protein-dependent transport system inner membrane protein [K17320]
PPSQR21_024810: hypothetical protein [K17320]
PPSQR21_025190: sugar ABC transporter permease [K17320]
PPSQR21_031600: binding-protein-dependent transport system inner membrane protein [K17320]
PPSQR21_034710: ABC transporter permease [K17320]
PPSQR21_035850: binding-protein-dependent transport systems inner membrane component [K17320]
PPSQR21_043510: binding-protein-dependent transport system inner membrane protein [K17320]
PPSQR21_049280: binding-protein-dependent transport system inner membrane protein [K17320]
PPSQR21_039470: sugar ABC transporter substrate-binding protein [K10240]
PPSQR21_039480: sugar ABC transporter permease [K10241]
PPSQR21_039490: sugar ABC transporter permease [K10242]
PPSQR21_003400: ABC superfamily ATP-binding protein transporter solute-binding protein [K17244]
PPSQR21_003410: sugar ABC transporter permease [K17245]
PPSQR21_003420: sugar ABC transporter permease [K17246]
PPSQR21_008520: L-arabinose transporter (sugar-binding protein) [K17234]
PPSQR21_008530: L-arabinose transporter permease arap [K17235]
PPSQR21_008540: L-arabinose transporter permease araq [K17236]
xylF (PPSQR21_011030): sugar ABC transporter permease [K10546]
xylH (PPSQR21_011050): sugar ABC transporter permease [K10547]
mglA (PPSQR21_011040): sugar ABC transporter ATPase [K10548; EC 7.5.2.-]
med (PPSQR21_014410): ABC transporter substrate-binding protein [K07335]
PPSQR21_035100: ABC transporter periplasmic protein/surface lipoprotein [K07335]
PPSQR21_014430: ABC transporter permease [K23535]
PPSQR21_014440: ABC transporter permease [K23536]
PPSQR21_014420: ABC transporter ATPase [K23537]
PPSQR21_010960: sugar ABC transporter substrate-binding protein [K10439]
PPSQR21_026420: LacI family transcriptional regulator [K10439]
araH (PPSQR21_026430): ribose ABC transporter permease rbsc [K10440]
PPSQR21_026440: ribose ABC transporter permease rbsd [K10441; EC 7.5.2.7]
rbsD (PPSQR21_026450): ribose ABC transporter high affinity permease rbsd [K06726; EC 5.4.99.62]
PPSQR21_012630: glycerol-3-phosphate ABC transporter substarate-binding protein [K05813]
PPSQR21_012610: binding-protein-dependent transport system inner membrane protein [K05814]
PPSQR21_012620: binding-protein-dependent transport system inner membrane protein [K05815]
PPSQR21_016660: phosphate ABC transporter permease [K02040]
pstC (PPSQR21_016670): phosphate ABC transporter permease pstc [K02037]
pstA (PPSQR21_016680): phosphate ABC transporter permease psta [K02038]
pstB (PPSQR21_016690): phosphate ABC transporter ATPase [K02036; EC 7.3.2.1]
PPSQR21_016820: strongly the ATP-ase component of the phosphate ABC transporter [K02036; EC 7.3.2.1]
phnD (PPSQR21_043860): alkylphosphonate ABC transporter [K02044]
PPSQR21_043880: phosphonate ABC transporter permease [K02042]
PPSQR21_043890: phosphonate ABC transporter permease phne [K02042]
PPSQR21_026820: ABC transporter like protein [K02041; EC 7.3.2.2]
PPSQR21_043870: phosphonate ABC transporter ATPase [K02041; EC 7.3.2.2]
PPSQR21_008720: glutamine transporter permease [K10036]
PPSQR21_008730: polar amino acid ABC transporter ATPase [K10038; EC 7.4.2.1]
hisJ (PPSQR21_004040): ABC transporter periplasmic glutamine-binding protein [K10039]
hisM (PPSQR21_004020): glutamine ABC transporter permease [K10040]
PPSQR21_004030: glutamine ABC transporter permease [K10040]
glnQ (PPSQR21_004050): polar amino acid ABC transporter ATPase [K10041; EC 7.4.2.1]
PPSQR21_008370: cystine ABC transporter [K02424]
PPSQR21_037380: amino acid ABC transporter [K02424]
PPSQR21_049940: amino acid ABC transporter amino acid-binding protein/permease, his/glu/gln/arg/opine family [K02424]
PPSQR21_008380: amino acid ABC transporter permease [K10009]
PPSQR21_037370: amino acid ABC transporter permease [K10009]
PPSQR21_049930: polar amino acid uptake family ABC transporter permease [K10009]
PPSQR21_008390: polar amino acid ABC transporter ATPase [K10010; EC 7.4.2.1]
PPSQR21_037360: amino acid ABC transporter ATPase [K10010; EC 7.4.2.1]
PPSQR21_049920: polar amino acid ABC transporter ATPase [K10010; EC 7.4.2.1]
PPSQR21_021710: amino acid ABC transporter substrate-binding protein [K16957]
PPSQR21_021720: sulfur-containing amino acid ABC transporter permease tcyl [K16958]
PPSQR21_021730: sulfur-containing amino acid ABC transporter permease tcym [K16959]
PPSQR21_021740: polar amino acid ABC transporter ATPase [K16960; EC 7.4.2.1]
PPSQR21_026730: amino acid ABC transporter permease [K17077]
PPSQR21_026720: polar amino acid ABC transporter ATPase [K23060; EC 7.4.2.1]
nlpA (PPSQR21_005840): ABC superfamily ATP-binding protein transporter binding protein [K02073]
PPSQR21_009490: nlpa lipoprotein [K02073]
PPSQR21_036440: d-methionine ABC transporter substrate-binding protein [K02073]
PPSQR21_041460: methionine ABC transporter substrate-binding protein [K02073]
abcD (PPSQR21_004440): metal ABC transporter permease [K02072]
PPSQR21_009480: d-methionine ABC transporter permease [K02072]
PPSQR21_041470: methionine ABC transporter permease [K02072]
abcC (PPSQR21_004430): metal ABC transporter ATPase [K02071]
PPSQR21_009470: metal ABC transporter ATPase [K02071]
PPSQR21_041480: metal ABC transporter ATPase [K02071]
oppA (PPSQR21_009960): peptide ABC transporter substrate-binding protein [K15580]
PPSQR21_033660: extracellular solute-binding protein [K15580]
PPSQR21_009990: peptide ABC transporter permease [K15581]
PPSQR21_033650: peptide ABC transporter permease [K15581]
PPSQR21_009980: peptide ABC transporter permease [K15582]
PPSQR21_033640: peptide ABC transporter permease [K15582]
PPSQR21_037190: oligopeptide/dipeptide ABC transporter ATPase [K15583]
PPSQR21_033630: oligopeptide/dipeptide ABC transporter ATPase [K10823]
PPSQR21_049990: nickel transporter (nickel-binding protein) [K15584]
PPSQR21_049980: nickel import ABC transporter permease subunit nikb [K15585]
PPSQR21_049970: nickel import ABC transporter permease subunit nikc [K15586]
PPSQR21_049960: oligopeptide/dipeptide ABC transporter ATPase [K15587; EC 7.2.2.11]
PPSQR21_049950: peptide ABC transporter (ATP-binding protein) [K10824; EC 7.2.2.11]
fecB (PPSQR21_008430): iron (iii) dicitrate ABC transporter substrate-binding protein [K23181]
PPSQR21_049890: periplasmic binding protein [K23181]
fepD (PPSQR21_008410): iron (III) dicitrate ABC transporter permease [K23182]
PPSQR21_049910: transport system permease [K23182]
PPSQR21_008420: ferrichrome ABC transporter permease [K23183]
PPSQR21_049900: iron compound ABC transporter permease [K23183]
PPSQR21_016040: iron iii dicitrate transport protein [K23227]
PPSQR21_030170: iron iii dicitrate transport protein [K23227]
PPSQR21_016050: ABC transporter permease [K23228]
PPSQR21_022270: zinc transporter zinc-binding lipoprotein adca [K09815]
PPSQR21_022260: ABC transporter permease [K09816]
PPSQR21_022250: ABC transporter like protein [K09817; EC 7.2.2.20]
lraI (PPSQR21_013210): ABC transporter permease [K11707]
znuB (PPSQR21_013230): manganese ABC transporter [K11708]
PPSQR21_013240: Mn2+ ABC transporter permease [K11709]
znuC (PPSQR21_013220): Mn2+ ABC transporter ATPase [K11710; EC 7.2.2.5]
cbiQ (PPSQR21_007270): cobalt transport protein [K16785]
PPSQR21_009460: cobalt ABC transporter permease cbiq [K16785]
tagG (PPSQR21_045920): sugar ABC transporter permease [K09692]
tagH (PPSQR21_045910): ABC transporter ATP-binding protein [K09693; EC 7.5.2.4]
PPSQR21_050540: bacitracin ABC transporter permease [K11632]
PPSQR21_050530: peptide ABC transporter ATPase [K11631]
PPSQR21_004520: permease [K20460]
PPSQR21_015800: ABC transporter permease [K20460]
PPSQR21_004530: hypothetical protein [K20461]
PPSQR21_015810: lantibiotic ABC superfamily ATP-binding protein transporter permease [K20461]
PPSQR21_004510: cdd4 [K20459]
PPSQR21_015790: multidrug ABC transporter ATPase [K20459]
PPSQR21_025710: bacteriocin ABC transporter permease subunit [K20491]
PPSQR21_025720: bacteriocin ABC transporter [K20492]
PPSQR21_025700: multidrug ABC transporter ATPase [K20490]
ftsX (PPSQR21_046190): cell division protein [K09811]
ftsE (PPSQR21_046200): oxidoreductase domain-containing protein [K09812]
PPSQR21_010550: multidrug ABC transporter permease [K16919]
PPSQR21_010540: multidrug ABC transporter ATPase [K16921]
PPSQR21_026260: iron import ATP-binding/permease protein IrtA [K14698; EC 7.-.-.-]
PPSQR21_026250: ABC-type multidrug transport system, ATPase and permease component [K14699; EC 7.-.-.-]
PPSQR21_020620: ABC transporter ATP-binding protein/permease [K18889]
PPSQR21_028210: ABC transporter [K18889]
PPSQR21_020610: multidrug resistance ABC transporter ATP-binding protein/permease yheh [K18890]
PPSQR21_028200: multidrug ABC transporter ATPase/permease [K18890]
PPSQR21_038260: multidrug resistance ABC transporter ATP-binding protein/permease [K18104; EC 7.6.2.2]
PPSQR21_001220: ABC transporter ATPase [K18887]
PPSQR21_010400: ABC transporter like protein [K18887]
PPSQR21_024450: ABC transporter permease [K18887]
mdlB (PPSQR21_001210): ABC transporter ATPase [K18888]
PPSQR21_010410: histidine kinase internal region [K18888]
PPSQR21_024460: ABC transporter permease [K18888]
cydC (PPSQR21_043550): ABC transporter ATP-binding protein/permease [K16012]
PPSQR21_043560: ABC transporter ATP-binding protein/permease [K16013]
PPSQR21_027590: ABC transporter ATPase (two ATPase domains) [K19350]
